One subsystem of 568813.3 (emmamglass/PATHGENN), a genome-scale metabolic model of Streptococcus suis SC84: 16 reactions and 24 genes.
The model file names no subsystems; reactions are grouped by the subsystem or pathway that their identifiers have in BiGG, VMH, KEGG or MetaCyc, so a group may be only a fragment of its pathway.
Gene identifiers with a prefix, such as vsa:VSAL_I1534, appear to be sequence matches in KEGG and can belong to other species.

reaction | equation | compartment | EC | gene rule | PMID
L-Arogenate hydro-lyase (decarboxylating) | Pretyrosine + H+ → H2O + CO2 + L-Phenylalanine | cytosol | 4.2.1.51, 4.2.1.91 | vsa:VSAL_I1534 or ncb:C0V82_24565 or ful:C4N20_13790 or ssb:SSUBM407_1262 or cace:CACET_c30780 or same:SAMCFNEI73_pC1050 or eae:EAE_01295 or mhad:B586_04145 or pru:PRU_0284 | -
ATP:shikimate 3-phosphotransferase | Shikimate + ATP ⇌ 3-phosphoshikimate + ADP + H+ | cytosol | 2.7.1.71 | ssb:SSUBM407_1263 | -
3-Phosphoshikimate 1-Carboxyvinyltransferase | Phosphoenolpyruvate + 3-phosphoshikimate → Phosphate + 5-O--1-Carboxyvinyl-3-phosphoshikimate | cytosol | 2.5.1.19 | ssb:SSUBM407_1264 | -
Chorismate Synthase | 5-O--1-Carboxyvinyl-3-phosphoshikimate → Chorismate + Phosphate | cytosol | 4.2.3.5 | ssb:SSUBM407_0690 | -
Chorismate Mutase | Chorismate → Prephenate | cytosol | 5.4.99.5 | ssb:SSUBM407_1430 | -
Prephenate Dehydratase | Prephenate + H+ → H2O + CO2 + Phenylpyruvate | cytosol | 4.2.1.51, 4.2.1.91 | vsa:VSAL_I1534 or ncb:C0V82_24565 or ful:C4N20_13790 or ssb:SSUBM407_1262 or cace:CACET_c30780 or same:SAMCFNEI73_pC1050 or eae:EAE_01295 or mhad:B586_04145 or pru:PRU_0284 | -
L-arogenate:2-oxoglutarate aminotransferase | Oxaloacetate + Pretyrosine ⇌ L-Aspartate + Prephenate | cytosol | 2.6.1.57, 2.6.1.78 | mdv:C5Q96_00430 | -
Prephenate Dehydrogenase | NAD + Prephenate → NADH + CO2 + p-hydroxyphenylpyruvate | cytosol | 1.3.1.12 | ssb:SSUBM407_0691 | -
ANS | L-Glutamine + Chorismate → Pyruvate + L-Glutamate + H+ + Anthranilate | cytosol | 4.1.3.27 | sen:SACE_5354 | -
ANPRT | Anthranilate + PRPP → N-5-phosphoribosyl-anthranilate + PPi + H+ | cytosol | 2.4.2.18 | daa:AKL17_1428 | -
Pra Isomerase | N-5-phosphoribosyl-anthranilate ⇌ 1-(2-carboxyphenylamino)-1-deoxyribulose 5-phosphate | cytosol | 5.3.1.24 | llj:LG36_0914 | -
Chorismate Pyruvate-Lyase (Amino-Accepting; Anthranilate-Forming) | NH3 + Chorismate → H2O + Pyruvate + H+ + Anthranilate | cytosol | 4.1.3.27 | sen:SACE_5354 | -
Shikimate 5-Dehydrogenase | NADP + Shikimate ⇌ 3-Dehydroshikimate + NADPH + H+ | cytosol | 1.1.1.25, 1.1.1.282 | cap:CLDAP_13020 or ssb:SSUBM407_0701 | -
3-DEHYDROQUINATE-DEHYDRATASE-RXN | 5-Dehydroquinate ⇌ H2O + 3-Dehydroshikimate | cytosol | 4.2.1.10 | ssb:SSUBM407_0689 | -
Dahpsyn-Rxn.N | H2O + Phosphoenolpyruvate + D-Erythrose4-phosphate → Phosphate + DAHP | cytosol | 2.5.1.54, 4.1.2.15 | ssb:SSUBM407_0703 or ssb:SSUBM407_0702 | -
3-Dehydroquinate-Synthase-Rxn.D | DAHP → 5-Dehydroquinate + Phosphate | cytosol | 4.2.3.4 | ssu:SSU05_1252 | -

Subsystem: Phenylalanine, tyrosine and tryptophan biosynthesis